One subsystem of filtered-Reactions.tbl (DriesClose/Validation-PaRMMoSaHN), a genome-scale metabolic model of an organism or community that the file does not name: 4 reactions and 3 genes.

1. L-methionine methanethiol-lyase (deaminating;2-oxobutanoate-forming), EC 4.4.1.11
   H2O + L-Methionine -> NH3 + MTTL + 2-Oxobutyrate  (cytosol)
   Genes: MAHDIM_00730 or MAHDIM_04655 or MAHDIM_11165

2. Selenomethionine methanethiol-lyase (deaminating), EC 4.4.1.1, 4.2.1.15
   H2O + Selenomethionine <-> NH3 + 2-Oxobutyrate + Methaneselenol  (cytosol)
   Genes: MAHDIM_00730 or MAHDIM_04655 or MAHDIM_11165

3. L-methionine methanethiol-lyase, EC 4.4.1.11
   L-Methionine <-> MTTL + 2-Aminobut-2-enoate  (cytosol)
   Genes: MAHDIM_00730 or MAHDIM_04655 or MAHDIM_11165

4. 2-Aminobut-2-enoate aminohydrolase (spontaneous), EC 4.4.1.1, 4.2.1.15
   H2O + 2-Aminobut-2-enoate -> NH3 + 2-Oxobutyrate  (cytosol)
   Genes: MAHDIM_00730 or MAHDIM_04655 or MAHDIM_11165

Genes: MAHDIM_00730, MAHDIM_04655, MAHDIM_11165

Subsystem: dimethyl sulfide biosynthesis from methionine